W296_S350.asm1 (Gibbons-Lab/2023_cdiff_venturelli): Glycine and Serine Metabolism
Organism: an organism or community that the file does not name
10 reactions and 13 genes.
The model file names no subsystems; reactions are grouped by the subsystem or pathway that their identifiers have in BiGG, VMH, KEGG or MetaCyc, so a group may be only a fragment of its pathway.

1. Alanine glyoxylate aminotransferase  irreversible (AGTi), EC 2.6.1.44
   L-Alanine + Glyoxylate <-> Glycine + Pyruvate  (cytosol)
   Genes: W296_S350_k141_123_40 or W296_S350_k141_43_22

2. Glycine hydroxymethyltransferase, reversible (GHMT2r), EC 2.1.2.1
   L-Serine + 5,6,7,8-Tetrahydrofolate <-> Glycine + H2O + 5,10-Methylenetetrahydrofolate  (cytosol)
   Genes: W296_S350_k141_136_62 or W296_S350_k141_1_307

3. Glycerate kinase (GLYCK2), EC 2.7.1.165, 2.7.1.31
   ATP + (R)-Glycerate -> D-Glycerate 2-phosphate + ADP + H+  (cytosol)
   Genes: W296_S350_k141_1_114

4. Homoserine dehydrogenase  NADH   irreversible (HSDxi), EC 1.1.1.3
   L-Aspartate 4-semialdehyde + H+ + NADH -> L-Homoserine + NAD+  (cytosol)
   Genes: W296_S350_k141_32_156 or W296_S350_k141_3_87

5. Phosphoglycerate dehydrogenase (PGCD), EC 1.1.1.95
   3-Phospho-D-glycerate + NAD+ -> 3-Phosphohydroxypyruvate + H+ + NADH  (cytosol)
   Genes: W296_S350_k141_123_41

6. Phosphoserine transaminase (PSERT), EC 2.6.1.52
   3-Phosphohydroxypyruvate + L-Glutamate -> 2-Oxoglutarate + O-Phospho-L-serine  (cytosol)
   Genes: W296_S350_k141_123_40

7. Phosphoserine phosphatase (L-serine) (PSP_L), EC 3.1.3.3
   H2O + O-Phospho-L-serine -> Phosphate + L-Serine  (cytosol)
   Genes: W296_S350_k141_123_29 or W296_S350_k141_130_210

8. L-serine deaminase (SERD_L), EC 4.3.1.15, 4.3.1.17, 4.3.1.19
   L-Serine -> Ammonium + Pyruvate  (cytosol)
   Genes: W296_S350_k141_53_140

9. D-serine deaminase (SERD_D), EC 4.3.1.18
   D-Serine -> Ammonium + Pyruvate  (cytosol)
   Genes: W296_S350_k141_1_322

10. L-threonine dehydrogenase (THRD), EC 1.1.1.103
   NAD+ + L-Threonine -> L-2-Amino-3-oxobutanoate + H+ + NADH  (cytosol)
   Genes: W296_S350_k141_103_30

Genes: W296_S350_k141_123_40, W296_S350_k141_43_22, W296_S350_k141_136_62, W296_S350_k141_1_307, W296_S350_k141_1_114, W296_S350_k141_32_156, W296_S350_k141_3_87, W296_S350_k141_123_41, W296_S350_k141_123_29, W296_S350_k141_130_210, W296_S350_k141_1_322, W296_S350_k141_53_140, W296_S350_k141_103_30